Nucleotide Salvage Pathway in an organism or community that the file does not name
Subsystem of BbigeminaBOND (maureencarey/paradigm), a genome-scale metabolic model of an organism or community that the file does not name. It holds 58 reactions and 27 genes.
The model file names no subsystems; reactions are grouped by the subsystem or pathway that their identifiers have in BiGG, VMH, KEGG or MetaCyc, so a group may be only a fragment of its pathway.

1. Nucleoside-diphosphate kinase (ATP:CDP) (NDPK3), EC 2.7.4.6
   ATP + CDP => ADP + CTP  (cytosol)
   Genes: BBBOND_0105480-t26_1-p1 or BBBOND_0111260-t26_1-p1 or BBBOND_0309300-t26_1-p1

2. Ribonucleoside triphosphate reductase  CTP (RNTR3), EC 1.17.4.2
   CTP + Reduced thioredoxin => DCTP + H2O + Oxidized thioredoxin  (cytosol)
   Genes: BBBOND_0100720-t26_1-p1 or BBBOND_0203880-t26_1-p1

3. 5'-nucleotidase (AMP) (NTD7), EC 3.1.3.5
   AMP + H2O => Adenosine + Phosphate  (cytosol)
   Genes: BBBOND_0400360-t26_1-p1

4. Adenosine kinase (ADNK1), EC 2.7.1.20, 2.7.1.74
   Adenosine + ATP => ADP + AMP + H+  (cytosol)
   Genes: BBBOND_0105480-t26_1-p1 or BBBOND_0111260-t26_1-p1

5. Adenosine deaminase (ADA), EC 3.5.4.4
   Adenosine + H2O + H+ => Inosine + Ammonium  (cytosol)
   Genes: BBBOND_0205440-t26_1-p1

6. Ribonucleoside-diphosphate reductase (ADP) (glutaredoxin) (RNDR1b)
   ADP + Glutaredoxin (reduced) => DADP + Glutaredoxin (oxidized) + H2O  (cytosol)
   Genes: BBBOND_0204220-t26_1-p1

7. Nucleoside-diphosphate kinase (ATP:dADP) (NDPK8), EC 2.7.4.6
   ATP + DADP => ADP + DATP  (cytosol)
   Genes: BBBOND_0105480-t26_1-p1 or BBBOND_0111260-t26_1-p1 or BBBOND_0309300-t26_1-p1

8. Ribonucleoside-diphosphate reductase (GDP) (glutaredoxin) (RNDR2b)
   GDP + Glutaredoxin (reduced) => DGDP + Glutaredoxin (oxidized) + H2O  (cytosol)
   Genes: BBBOND_0204220-t26_1-p1

9. Nucleoside-diphosphate kinase (ATP:dGDP) (NDPK5), EC 2.7.4.6
   ATP + DGDP => ADP + DGTP  (cytosol)
   Genes: BBBOND_0105480-t26_1-p1 or BBBOND_0111260-t26_1-p1 or BBBOND_0309300-t26_1-p1

10. Nucleoside triphosphate pyrophosphorylase (dgtp) (NTPP1), EC 3.6.1.9, 3.6.1.-, 3.6.1.19
   DGTP + H2O => DGMP + H+ + Diphosphate  (cytosol)
   Genes: BBBOND_0302770-t26_1-p1

11. 5'-nucleotidase (dGMP) (NTD8), EC 3.1.3.89, 3.1.3.5
   DGMP + H2O => Deoxyguanosine + Phosphate  (cytosol)
   Genes: BBBOND_0400360-t26_1-p1

12. Deoxyguanylate kinase (dGMP:ATP) (DGK1), EC 2.7.4.13, 2.7.4.12, 2.7.4.8
   ATP + DGMP => ADP + DGDP  (cytosol)
   Genes: BBBOND_0103970-t26_1-p1

13. Ribonucleoside-diphosphate reductase (CDP) (RNDR3), EC 1.17.4.1
   CDP + Reduced thioredoxin => DCDP + H2O + Oxidized thioredoxin  (cytosol)
   Genes: (BBBOND_0100720-t26_1-p1 and BBBOND_0108310-t26_1-p1 and BBBOND_0405840-t26_1-p1) or (BBBOND_0106620-t26_1-p1 and BBBOND_0108310-t26_1-p1 and BBBOND_0405840-t26_1-p1) or (BBBOND_0106620-t26_1-p1 and BBBOND_0108310-t26_1-p1) or (BBBOND_0106620-t26_1-p1 and BBBOND_0405840-t26_1-p1) or (BBBOND_0108310-t26_1-p1 and BBBOND_0203880-t26_1-p1 and BBBOND_0405840-t26_1-p1) or (BBBOND_0108310-t26_1-p1 and BBBOND_0203880-t26_1-p1) or (BBBOND_0108310-t26_1-p1 and BBBOND_0405840-t26_1-p1) or (BBBOND_0203880-t26_1-p1 and BBBOND_0405840-t26_1-p1) or BBBOND_0106620-t26_1-p1 or BBBOND_0108310-t26_1-p1 or BBBOND_0203880-t26_1-p1 or BBBOND_0405840-t26_1-p1

14. Nucleoside-diphosphate kinase (ATP:dCDP) (NDPK7), EC 2.7.4.6
   ATP + DCDP => ADP + DCTP  (cytosol)
   Genes: BBBOND_0105480-t26_1-p1 or BBBOND_0111260-t26_1-p1 or BBBOND_0309300-t26_1-p1

15. Ribonucleoside-diphosphate reductase (CDP) (glutaredoxin) (RNDR3b)
   CDP + Glutaredoxin (reduced) => DCDP + Glutaredoxin (oxidized) + H2O  (cytosol)
   Genes: BBBOND_0204220-t26_1-p1

16. Ribonucleoside-diphosphate reductase (UDP) (glutaredoxin) (RNDR4b)
   Glutaredoxin (reduced) + UDP => DUDP + Glutaredoxin (oxidized) + H2O  (cytosol)
   Genes: BBBOND_0204220-t26_1-p1

17. Nucleoside-diphosphate kinase (ATP:dUDP) (NDPK6), EC 2.7.4.6
   ATP + DUDP => ADP + DUTP  (cytosol)
   Genes: BBBOND_0105480-t26_1-p1 or BBBOND_0111260-t26_1-p1 or BBBOND_0309300-t26_1-p1

18. DUTP diphosphatase (DUTPDP), EC 3.6.1.23, 3.6.1.9, 3.6.1.-
   DUTP + H2O => DUMP + H+ + Diphosphate  (cytosol)
   Genes: BBBOND_0302770-t26_1-p1

19. 5'-nucleotidase (dUMP) (NTD1), EC 3.1.3.89, 3.1.3.5
   DUMP + H2O => Deoxyuridine + Phosphate  (cytosol)
   Genes: BBBOND_0400360-t26_1-p1

20. Uridylate kinase (dUMP) (URIDK2r), EC 2.7.4.9, 2.7.4.13, 2.7.4.4
   ATP + DUMP => ADP + DUDP  (cytosol)
   Genes: BBBOND_0307720-t26_1-p1

21. Thymidylate synthase (TMDS), EC 2.1.1.45
   DUMP + 5,10-Methylenetetrahydrofolate => 7,8-Dihydrofolate + DTMP  (cytosol)
   Genes: BBBOND_0200560-t26_1-p1

22. 5'-nucleotidase (dTMP) (NTD5), EC 3.1.3.35, 3.1.3.89, 3.1.3.5
   DTMP + H2O => Phosphate + Thymidine  (cytosol)
   Genes: BBBOND_0400360-t26_1-p1

23. DTMP kinase (DTMPK), EC 2.7.4.9, 2.7.4.13, 2.7.4.12
   ATP + DTMP => ADP + DTDP  (cytosol)
   Genes: BBBOND_0307720-t26_1-p1

24. Nucleoside-diphosphate kinase (ATP:dTDP) (NDPK4), EC 2.7.4.6
   ATP + DTDP => ADP + DTTP  (cytosol)
   Genes: BBBOND_0105480-t26_1-p1 or BBBOND_0111260-t26_1-p1 or BBBOND_0309300-t26_1-p1

25. Ribonucleoside triphosphate reductase  ATP (RNTR1), EC 1.17.4.2
   ATP + Reduced thioredoxin => DATP + H2O + Oxidized thioredoxin  (cytosol)
   Genes: BBBOND_0100720-t26_1-p1 or BBBOND_0203880-t26_1-p1

26. Ribonucleoside triphosphate reductase  GTP (RNTR2), EC 1.17.4.2
   GTP + Reduced thioredoxin => DGTP + H2O + Oxidized thioredoxin  (cytosol)
   Genes: BBBOND_0100720-t26_1-p1 or BBBOND_0203880-t26_1-p1

27. Deoxyadenylate kinase (DADK), EC 2.7.4.11, 2.7.4.3, 2.7.4.13
   ATP + DAMP => ADP + DADP  (cytosol)
   Genes: (BBBOND_0105480-t26_1-p1 and BBBOND_0105480-t26_1-p1) or (BBBOND_0111260-t26_1-p1 and BBBOND_0111260-t26_1-p1) or BBBOND_0102600-t26_1-p1 or BBBOND_0102765-t26_1-p1 or BBBOND_0105480-t26_1-p1 or BBBOND_0111260-t26_1-p1

28. Guanylate cyclase (GUACYC), EC 4.6.1.2, 4.6.1.1
   GTP => 3',5'-Cyclic GMP + Diphosphate  (cytosol)
   Genes: BBBOND_0301140-t26_1-p1

29. 3',5'-cyclic-nucleotide phosphodiesterase (PDE4), EC 3.1.4.35, 3.1.4.17
   3',5'-Cyclic GMP + H2O => GMP + H+  (cytosol)
   Genes: BBBOND_0107670-t26_1-p1

30. Guanylate kinase (GMP:ATP) (GK1), EC 2.7.4.8
   ATP + GMP => ADP + GDP  (cytosol)
   Genes: BBBOND_0103970-t26_1-p1

31. Nucleoside triphosphate pyrophosphorylase (xtp) (NTPP11), EC 3.6.1.66, 3.6.1.-
   H2O + XTP => H+ + Diphosphate + Xanthosine 5'-phosphate  (cytosol)
   Genes: BBBOND_0302770-t26_1-p1

32. 5'-nucleotidase (XMP) (NTD10), EC 3.1.3.5
   H2O + Xanthosine 5'-phosphate => Phosphate + Xanthosine  (cytosol)
   Genes: BBBOND_0400360-t26_1-p1

33. Adentylate kinase (GTP) (ADK3), EC 2.7.4.10, 2.7.4.4
   AMP + GTP => ADP + GDP  (cytosol)
   Genes: BBBOND_0105480-t26_1-p1 or BBBOND_0111260-t26_1-p1

34. Adenylate cyclase (ADNCYC), EC 4.6.1.1
   ATP => CAMP + Diphosphate  (cytosol)
   Genes: BBBOND_0301140-t26_1-p1

35. 3',5'-cyclic-nucleotide phosphodiesterase (PDE1), EC 3.1.4.53, 3.1.4.17
   CAMP + H2O => AMP + H+  (cytosol)
   Genes: BBBOND_0107670-t26_1-p1

36. Adenine phosphoribosyltransferase (ADPT), EC 2.4.2.7, 2.4.2.8
   Adenine + 5-Phospho-alpha-D-ribose 1-diphosphate => AMP + Diphosphate  (cytosol)
   Genes: BBBOND_0200180-t26_1-p1 or BBBOND_0404010-t26_1-p1

37. Ap4A synthetase (AP4AS), EC 2.7.7
   2 ATP + H+ => P1,P4-Bis(5'-adenosyl) tetraphosphate + Diphosphate  (cytosol)
   Genes: BBBOND_0200990-t26_1-p1 or BBBOND_0211630-t26_1-p1

38. Ap4A hydrolase (AP4AH), EC 3.6.1.41
   P1,P4-Bis(5'-adenosyl) tetraphosphate + H2O => 2 ADP + 2 H+  (cytosol)
   Genes: BBBOND_0404070-t26_1-p1

39. Cytosine deaminase (CSND), EC 3.5.4.1
   Cytosine + H2O + H+ => Ammonium + Uracil  (cytosol)
   Genes: BBBOND_0301790-t26_1-p1

40. Nucleoside-diphosphate kinase (ATP:GDP) (NDPK1), EC 2.7.4.6
   ATP + GDP => ADP + GTP  (cytosol)
   Genes: BBBOND_0105480-t26_1-p1 or BBBOND_0111260-t26_1-p1 or BBBOND_0309300-t26_1-p1

41. Nucleoside-diphosphate kinase (ATP:UDP) (NDPK2), EC 2.7.4.6
   ATP + UDP => ADP + UTP  (cytosol)
   Genes: BBBOND_0105480-t26_1-p1 or BBBOND_0111260-t26_1-p1 or BBBOND_0309300-t26_1-p1

42. Ribonucleoside triphosphate reductase  UTP (RNTR4), EC 1.17.4.2
   Reduced thioredoxin + UTP => DUTP + H2O + Oxidized thioredoxin  (cytosol)
   Genes: BBBOND_0100720-t26_1-p1 or BBBOND_0203880-t26_1-p1

43. Nucleoside triphosphate pyrophosphorylase (utp) (NTPP8), EC 3.6.1.8, 3.6.1.9
   H2O + UTP => H+ + Diphosphate + UMP  (cytosol)
   Genes: BBBOND_0302770-t26_1-p1

44. 5'-nucleotidase (UMP) (NTD2), EC 3.1.3.5
   H2O + UMP => Phosphate + Uridine  (cytosol)
   Genes: BBBOND_0400360-t26_1-p1

45. Nicotinate-nucleotide adenylyltransferase (NNATr), EC 2.7.7.1, 2.7.7.18
   ATP + H+ + Nicotinate D-ribonucleotide => Deamino-NAD+ + Diphosphate  (cytosol)
   Genes: BBBOND_0304030-t26_1-p1

46. 5'-nucleotidase (CMP) (NTD4), EC 3.1.3.91, 3.1.3.5
   CMP + H2O => Cytidine + Phosphate  (cytosol)
   Genes: BBBOND_0400360-t26_1-p1

47. 5'-nucleotidase (dAMP) (NTD6), EC 3.1.3.89, 3.1.3.5
   DAMP + H2O => Deoxyadenosine + Phosphate  (cytosol)
   Genes: BBBOND_0400360-t26_1-p1

48. Deoxyadenosine deaminase (DADA), EC 3.5.4.4
   Deoxyadenosine + H2O + H+ => Deoxyinosine + Ammonium  (cytosol)
   Genes: BBBOND_0205440-t26_1-p1

49. Ribonucleoside-diphosphate reductase (GDP) (RNDR2), EC 1.17.4.1
   GDP + Reduced thioredoxin => DGDP + H2O + Oxidized thioredoxin  (cytosol)
   Genes: (BBBOND_0100720-t26_1-p1 and BBBOND_0108310-t26_1-p1 and BBBOND_0405840-t26_1-p1) or (BBBOND_0106620-t26_1-p1 and BBBOND_0108310-t26_1-p1 and BBBOND_0405840-t26_1-p1) or (BBBOND_0106620-t26_1-p1 and BBBOND_0108310-t26_1-p1) or (BBBOND_0106620-t26_1-p1 and BBBOND_0405840-t26_1-p1) or (BBBOND_0108310-t26_1-p1 and BBBOND_0203880-t26_1-p1 and BBBOND_0405840-t26_1-p1) or (BBBOND_0108310-t26_1-p1 and BBBOND_0203880-t26_1-p1) or (BBBOND_0108310-t26_1-p1 and BBBOND_0405840-t26_1-p1) or (BBBOND_0203880-t26_1-p1 and BBBOND_0405840-t26_1-p1) or BBBOND_0106620-t26_1-p1 or BBBOND_0108310-t26_1-p1 or BBBOND_0203880-t26_1-p1 or BBBOND_0405840-t26_1-p1

50. Adenylate kinase (ADK1), EC 2.7.4.3
   AMP + ATP => 2 ADP  (cytosol)
   Genes: BBBOND_0102600-t26_1-p1 or BBBOND_0102765-t26_1-p1 or BBBOND_0105480-t26_1-p1 or BBBOND_0111260-t26_1-p1

51. Adentylate kinase (ITP) (ADK4)
   AMP + ITP => ADP + IDP  (cytosol)
   Genes: BBBOND_0105480-t26_1-p1 or BBBOND_0111260-t26_1-p1

52. 5'-nucleotidase (dCMP) (NTD3), EC 3.1.3.89, 3.1.3.5
   DCMP + H2O => Deoxycytidine + Phosphate  (cytosol)
   Genes: BBBOND_0400360-t26_1-p1

53. Nucleoside triphosphate pyrophosphorylase (gtp) (NTPP2), EC 3.6.1.8, 3.6.1.9, 3.6.1.-
   GTP + H2O => GMP + H+ + Diphosphate  (cytosol)
   Genes: BBBOND_0302770-t26_1-p1

54. Nucleoside triphosphate pyrophosphorylase (itp) (NTPP9), EC 3.6.1.8, 3.6.1.9, 3.6.1.-
   H2O + ITP => H+ + IMP + Diphosphate  (cytosol)
   Genes: BBBOND_0302770-t26_1-p1

55. 5'-nucleotidase (IMP) (NTD11), EC 3.1.3.99, 3.1.3.5
   H2O + IMP => Inosine + Phosphate  (cytosol)
   Genes: BBBOND_0400360-t26_1-p1

56. Ribonucleoside-diphosphate reductase (ADP) (RNDR1), EC 1.17.4.1
   ADP + Reduced thioredoxin => DADP + H2O + Oxidized thioredoxin  (cytosol)
   Genes: (BBBOND_0100720-t26_1-p1 and BBBOND_0108310-t26_1-p1 and BBBOND_0405840-t26_1-p1) or (BBBOND_0106620-t26_1-p1 and BBBOND_0108310-t26_1-p1 and BBBOND_0405840-t26_1-p1) or (BBBOND_0106620-t26_1-p1 and BBBOND_0108310-t26_1-p1) or (BBBOND_0106620-t26_1-p1 and BBBOND_0405840-t26_1-p1) or (BBBOND_0108310-t26_1-p1 and BBBOND_0203880-t26_1-p1 and BBBOND_0405840-t26_1-p1) or (BBBOND_0108310-t26_1-p1 and BBBOND_0203880-t26_1-p1) or (BBBOND_0108310-t26_1-p1 and BBBOND_0405840-t26_1-p1) or (BBBOND_0203880-t26_1-p1 and BBBOND_0405840-t26_1-p1) or BBBOND_0106620-t26_1-p1 or BBBOND_0108310-t26_1-p1 or BBBOND_0203880-t26_1-p1 or BBBOND_0405840-t26_1-p1

57. Ribonucleoside-diphosphate reductase (UDP) (RNDR4), EC 1.17.4.1
   Reduced thioredoxin + UDP => DUDP + H2O + Oxidized thioredoxin  (cytosol)
   Genes: (BBBOND_0100720-t26_1-p1 and BBBOND_0108310-t26_1-p1 and BBBOND_0405840-t26_1-p1) or (BBBOND_0106620-t26_1-p1 and BBBOND_0108310-t26_1-p1 and BBBOND_0405840-t26_1-p1) or (BBBOND_0106620-t26_1-p1 and BBBOND_0108310-t26_1-p1) or (BBBOND_0106620-t26_1-p1 and BBBOND_0405840-t26_1-p1) or (BBBOND_0108310-t26_1-p1 and BBBOND_0203880-t26_1-p1 and BBBOND_0405840-t26_1-p1) or (BBBOND_0108310-t26_1-p1 and BBBOND_0203880-t26_1-p1) or (BBBOND_0108310-t26_1-p1 and BBBOND_0405840-t26_1-p1) or (BBBOND_0203880-t26_1-p1 and BBBOND_0405840-t26_1-p1) or BBBOND_0106620-t26_1-p1 or BBBOND_0108310-t26_1-p1 or BBBOND_0203880-t26_1-p1 or BBBOND_0405840-t26_1-p1

58. Pyruvate kinase(3) (PYK3), EC 2.7.1.40
   GDP + H+ + Phosphoenolpyruvate => GTP + Pyruvate  (cytosol)
   Genes: BBBOND_0307100-t26_1-p1

Genes: BBBOND_0105480-t26_1-p1, BBBOND_0111260-t26_1-p1, BBBOND_0302770-t26_1-p1, BBBOND_0309300-t26_1-p1, BBBOND_0400360-t26_1-p1, BBBOND_0204220-t26_1-p1, BBBOND_0100720-t26_1-p1, BBBOND_0108310-t26_1-p1, BBBOND_0405840-t26_1-p1, BBBOND_0106620-t26_1-p1, BBBOND_0203880-t26_1-p1, BBBOND_0102600-t26_1-p1, BBBOND_0102765-t26_1-p1, BBBOND_0103970-t26_1-p1, BBBOND_0301140-t26_1-p1, BBBOND_0200180-t26_1-p1, BBBOND_0404010-t26_1-p1, BBBOND_0200990-t26_1-p1, BBBOND_0211630-t26_1-p1, BBBOND_0301790-t26_1-p1, BBBOND_0307720-t26_1-p1, BBBOND_0304030-t26_1-p1, BBBOND_0107670-t26_1-p1, BBBOND_0205440-t26_1-p1, BBBOND_0404070-t26_1-p1, BBBOND_0200560-t26_1-p1, BBBOND_0307100-t26_1-p1